One subsystem of AGORA2 Blautia nov ERR2221370, a genome-scale metabolic model of Blautia nov ERR2221370, version 2.01: 7 reactions and 4 genes.

reaction | equation | compartment | EC | gene rule | PMID
acyl-carrier protein synthase | apoprotein + CoA → acyl carrier protein + H+ + adenosine 3,5-bismonophosphate(4-) | cytosol | 2.7.8.7 | - | -
2 dehydropantoate 2 reductase | 2-Dehydropantoate + H+ + NADPH ⇌ NADP+ + (R)-Pantoate | cytosol | 1.1.1.169 | ERR2221370.contigs.RAST.CDS.2027 | -
Pantothenate Kinase | ATP + (R)-Pantothenate → D-4-Phosphopantothenate + ADP + H+ | cytosol | 2.7.1.33 | ERR2221370.contigs.RAST.CDS.1348 | -
Phosphopantothenate-Cysteine Ligase | D-4-Phosphopantothenate + ATP + L-cysteine → N-((R)-4-Phosphopantothenoyl)-L-cysteine + AMP + H+ + Diphosphate | cytosol | 6.3.2.-, 6.3.2.5 | - | -
Phosphopantothenoylcysteine Decarboxylase | N-((R)-4-Phosphopantothenoyl)-L-cysteine + H+ → CO2 + Pantetheine 4-phosphate | cytosol | 4.1.1.36 | - | -
Phosphopantetheine Adenylyltransferase (Ec 2.7.7.3) | ATP + H+ + Pantetheine 4-phosphate → Dephospho-CoA + Diphosphate | cytosol | - | ERR2221370.contigs.RAST.CDS.3226 | -
Dephospho Coenzyme A Kinase | ATP + Dephospho-CoA → ADP + CoA + H+ | cytosol | 2.7.1.24 | ERR2221370.contigs.RAST.CDS.2285 | -

Subsystem: CoA synthesis